A KEGG organism pathway
Organism: Proteus mirabilis CYPV1 (Prokaryotes > Bacteria > Enterobacteria > Proteus)
Genes are placed on KEGG's reference pathway by orthology. The organism may not use every step.
Only part of this genome's gene assignments is listed here.

## Reaction sequence 1 (genes listed for only part of it)
1) L-Glutamate => 4-Aminobutanoate. L-Glutamate <=> 4-Aminobutanoate + CO2 (R00261, EC 4.1.1.15). Catalysed by glutamate decarboxylase: AOB99_08970.
2) 4-Aminobutanoate <=> Succinate semialdehyde. Reaction R01648 or R10178.
3) Succinate semialdehyde => Succinate. Succinate semialdehyde + NAD+ + H2O <=> Succinate + NADH + H+ (R00713, EC 1.2.1.16). Catalysed by succinate-semialdehyde dehydrogenase / glutarate-semialdehyde dehydrogenase: gabD (AOB99_01350). Alternatively: Succinate semialdehyde + NADP+ + H2O <=> Succinate + NADPH + H+ (R00714, EC 1.2.1.16, 1.2.1.79). Catalysed by succinate-semialdehyde dehydrogenase / glutarate-semialdehyde dehydrogenase: gabD.

## Further reactions
Succinate <=> Fumarate. Quinone + Succinate <=> Hydroquinone + Fumarate (R02164, EC 1.3.5.1). Catalysed by succinate dehydrogenase flavoprotein subunit: sdhA (AOB99_05210); succinate dehydrogenase iron-sulfur subunit: sdhB (AOB99_05215); succinate dehydrogenase membrane anchor subunit: sdhD (AOB99_05205); succinate dehydrogenase flavoprotein subunit: AOB99_02190; succinate dehydrogenase iron-sulfur subunit: AOB99_02185; succinate dehydrogenase subunit C: AOB99_02180; succinate dehydrogenase subunit D: AOB99_02175.
Pyruvate => Acetyl-CoA. Acetyl-CoA + Formate <=> CoA + Pyruvate (R00212, EC 2.3.1.54). Catalysed by formate C-acetyltransferase: AOB99_05920.
Pyruvate => (S)-2-Acetolactate. (S)-2-Acetolactate + CO2 <=> 2 Pyruvate (R00226, EC 2.2.1.6). Catalysed by acetolactate synthase I/II/III large subunit: AOB99_00920, AOB99_01860, AOB99_07340; acetolactate synthase I/III small subunit: AOB99_01865; acetolactate synthase II small subunit: ilvM (AOB99_00925).
(S)-2-Acetolactate => (R)-Acetoin. (S)-2-Acetolactate <=> (R)-Acetoin + CO2 (R02948, EC 4.1.1.5). Catalysed by acetolactate decarboxylase: AOB99_07345.
(R)-Acetoin <=> (R,R)-Butane-2,3-diol. (R,R)-Butane-2,3-diol + NAD+ <=> (R)-Acetoin + NADH + H+ (R02946, EC 1.1.1.4). Catalysed by meso-butanediol dehydrogenase / (S,S)-butanediol dehydrogenase / diacetyl reductase: AOB99_12285.
Diacetyl => (R)-Acetoin. (R)-Acetoin + NAD+ <=> Diacetyl + NADH + H+ (R02855, EC 1.1.1.303). Catalysed by meso-butanediol dehydrogenase / (S,S)-butanediol dehydrogenase / diacetyl reductase: AOB99_12285.
Diacetyl => (S)-Acetoin. Diacetyl + NADH + H+ <=> (S)-Acetoin + NAD+ (R09078, EC 1.1.1.304). Catalysed by meso-butanediol dehydrogenase / (S,S)-butanediol dehydrogenase / diacetyl reductase: AOB99_12285.
(S)-Acetoin <=> (S,S)-Butane-2,3-diol. (S,S)-Butane-2,3-diol + NAD+ <=> (S)-Acetoin + NADH + H+ (R03707, EC 1.1.1.76). Catalysed by meso-butanediol dehydrogenase / (S,S)-butanediol dehydrogenase / diacetyl reductase: AOB99_12285.
Butanal => Butanoyl-CoA. Butanal + CoA + NAD+ <=> Butanoyl-CoA + NADH + H+ (R01172, EC 1.2.1.10). Catalysed by acetaldehyde dehydrogenase / alcohol dehydrogenase: AOB99_09350.
Crotonoyl-CoA <=> (S)-3-Hydroxybutanoyl-CoA. (S)-3-Hydroxybutanoyl-CoA <=> Crotonoyl-CoA + H2O (R03026, EC 4.2.1.17). Catalysed by 3-hydroxyacyl-CoA dehydrogenase / enoyl-CoA hydratase / 3-hydroxybutyryl-CoA epimerase: fadJ (AOB99_11050); 3-hydroxyacyl-CoA dehydrogenase / enoyl-CoA hydratase / 3-hydroxybutyryl-CoA epimerase / enoyl-CoA isomerase: fadB (AOB99_02000).
(S)-3-Hydroxybutanoyl-CoA <=> Acetoacetyl-CoA. (S)-3-Hydroxybutanoyl-CoA + NAD+ <=> Acetoacetyl-CoA + NADH + H+ (R01975, EC 1.1.1.35). Catalysed by 3-hydroxyacyl-CoA dehydrogenase / enoyl-CoA hydratase / 3-hydroxybutyryl-CoA epimerase: fadJ; 3-hydroxyacyl-CoA dehydrogenase / enoyl-CoA hydratase / 3-hydroxybutyryl-CoA epimerase / enoyl-CoA isomerase: fadB.
(S)-3-Hydroxybutanoyl-CoA <=> (R)-3-Hydroxybutanoyl-CoA (R03276, EC 5.1.2.3). Catalysed by 3-hydroxyacyl-CoA dehydrogenase / enoyl-CoA hydratase / 3-hydroxybutyryl-CoA epimerase: fadJ; 3-hydroxyacyl-CoA dehydrogenase / enoyl-CoA hydratase / 3-hydroxybutyryl-CoA epimerase / enoyl-CoA isomerase: fadB.
meso-2,3-Butanediol <=> (R)-Acetoin. meso-2,3-Butanediol + NAD+ <=> (R)-Acetoin + NADH + H+ (R10505, EC 1.1.1.-). Catalysed by meso-butanediol dehydrogenase / (S,S)-butanediol dehydrogenase / diacetyl reductase: AOB99_12285.

The pathway described above: Butanoate metabolism - Proteus mirabilis CYPV1
KEGG pathway pvl00650
Class: Metabolism > Carbohydrate metabolism
